Cardiolipin Biosynthesis CL(a-15:0/17:0/i-22:0/i-22:0) (SMP0665128)

Organism: Rattus norvegicus
Category: Metabolite Pathway / Metabolic
Propagated by homology from SMP0224619

Description
Cardiolipin (CL) is an important component of the inner mitochondrial membrane where it constitutes about 20% of the total lipid composition. It is essential for the optimal function of numerous enzymes that are involved in mitochondrial energy metabolism (Wikipedia). Cardiolipin biosynthesis occurs mainly in the mitochondria, but there also exists an alternative synthesis route for CDP-diacylglycerol that takes place in the endoplasmic reticulum. This second route may supplement this pathway. All membrane-localized enzymes are coloured dark green in the image. First, dihydroxyacetone phosphate (or glycerone phosphate) from glycolysis is used by the cytosolic enzyme glycerol-3-phosphate dehydrogenase [NAD(+)] to synthesize sn-glycerol 3-phosphate. Second, the mitochondrial outer membrane enzyme glycerol-3-phosphate acyltransferase esterifies an acyl-group to the sn-1 position of sn-glycerol 3-phosphate to form 1-acyl-sn-glycerol 3-phosphate (lysophosphatidic acid or LPA). Third, the enzyme 1-acyl-sn-glycerol-3-phosphate acyltransferase converts LPA into phosphatidic acid (PA or 1,2-diacyl-sn-glycerol 3-phosphate) by esterifying an acyl-group to the sn-2 position of the glycerol backbone. PA is then transferred to the inner mitochondrial membrane to continue cardiolipin synthesis. Fourth, magnesium-dependent phosphatidate cytidylyltransferase catalyzes the conversion of PA into CDP-diacylglycerol. Fifth, CDP-diacylglycerol--glycerol-3-phosphate 3-phosphatidyltransferase synthesizes phosphatidylglycerophosphate (PGP). Sixth, phosphatidylglycerophosphatase and protein-tyrosine phosphatase dephosphorylates PGP to form phosphatidylglycerol (PG). Last, cardiolipin synthase catalyzes the synthesis of cardiolipin by transferring a phosphatidyl group from a second CDP-diacylglycerol to PG. It requires a divalent metal cation cofactor.

References
PMID 15057822, PMID 22673903, PMID 15489334, PMID 15632090